# Cardiolipin Biosynthesis CL(a-13:0/i-21:0/i-17:0/i-19:0) (SMP0048364, PW049270)

Organism: Homo sapiens
Category: Disease

## Summary
Cardiolipin (CL) is an important component of the inner mitochondrial membrane where it constitutes about 20% of the total lipid composition. It is essential for the optimal function of numerous enzymes that are involved in mitochondrial energy metabolism. (Wikipedia) Cardiolipin biosynthesis occurs mainly in the mitochondria, but there also exists an alternative synthesis route for CDP-diacylglycerol that takes place in the endoplasmic reticulum. This second route may supplement this pathway. All membrane-localized enzymes are coloured dark green in the image. First, dihydroxyacetone phosphate (or glycerone phosphate) from glycolysis is used by the cytosolic enzyme glycerol-3-phosphate dehydrogenase [NAD(+)] to synthesize sn-glycerol 3-phosphate. Second, the mitochondrial outer membrane enzyme glycerol-3-phosphate acyltransferase esterifies an acyl-group to the sn-1 position of sn-glycerol 3-phosphate to form 1-acyl-sn-glycerol 3-phosphate (lysophosphatidic acid or LPA). Third, the enzyme 1-acyl-sn-glycerol-3-phosphate acyltransferase converts LPA into phosphatidic acid (PA or 1,2-diacyl-sn-glycerol 3-phosphate) by esterifying an acyl-group to the sn-2 position of the glycerol backbone. PA is then transferred to the inner mitochondrial membrane to continue cardiolipin synthesis. Fourth, magnesium-dependent phosphatidate cytidylyltransferase catalyzes the conversion of PA into CDP-diacylglycerol. Fifth, CDP-diacylglycerol--glycerol-3-phosphate 3-phosphatidyltransferase synthesizes phosphatidylglycerophosphate (PGP). Sixth, phosphatidylglycerophosphatase and protein-tyrosine phosphatase dephosphorylates PGP to form phosphatidylglycerol (PG). Last, cardiolipin synthase catalyzes the synthesis of cardiolipin by transferring a phosphatidyl group from a second CDP-diacylglycerol to PG. It requires a divalent metal cation cofactor. Newly synthesized cardiolipins undergo remodeling, a process carried out by the enzyme tafazzin. A mutated tafazzin gene disrupts this post-synthetic remodeling and causes Barth syndrome (BTHS), an X-linked human disease (PMID: 16973164). BTHS patients seem to lack acyl specificity and consequently, many potential cardiolipin species can exist (PMID: 16226238).

## Reactions and transport
1. NADH + Dihydroxyacetone phosphate + Hydrogen Ion => NAD + Glycerol 3-phosphate; enzyme: Glycerol-3-phosphate dehydrogenase [NAD(+)], cytoplasmic (GPD1)
2. Anteisotridecanoyl-CoA + Glycerol 3-phosphate => Coenzyme A + LPA(a-13:0/0:0); enzyme: Glycerol-3-phosphate acyltransferase 1, mitochondrial (GPAM)
3. Isoheneicosanoyl-CoA + LPA(a-13:0/0:0) => Coenzyme A + PA(a-13:0/i-21:0); enzyme: 1-acyl-sn-glycerol-3-phosphate acyltransferase epsilon (AGPAT5)
4. Cytidine triphosphate + PA(a-13:0/i-21:0) => CDP-DG(a-13:0/i-21:0) + Pyrophosphate; enzyme: Phosphatidate cytidylyltransferase 2 (CDS2); EC 2.7.7.41
5. CDP-DG(a-13:0/i-21:0) + Glycerol 3-phosphate => Cytidine monophosphate + PGP(a-13:0/i-21:0); enzyme: CDP-diacylglycerol--glycerol-3-phosphate 3-phosphatidyltransferase, mitochondrial (PGS1); EC 2.7.8.5
6. PGP(a-13:0/i-21:0) + Water => PG(a-13:0/i-21:0) + Phosphate; enzyme: Phosphatidylglycerophosphatase and protein-tyrosine phosphatase 1 (PTPMT1)
7. PG(a-13:0/i-21:0) + CDP-DG(i-17:0/i-19:0) => Cytidine monophosphate + CL(a-13:0/i-21:0/i-17:0/i-19:0); enzyme: Cardiolipin synthase (CRLS1)

## Linked pathways
Glycolysis via Dihydroxyacetone phosphate

## Proteins
Phosphatidate cytidylyltransferase 2 (CDS2, O95674); Cardiolipin synthase (CRLS1, Q9UJA2); CDP-diacylglycerol--glycerol-3-phosphate 3-phosphatidyltransferase, mitochondrial (PGS1, Q32NB8); Glycerol-3-phosphate acyltransferase 1, mitochondrial (GPAM, Q9HCL2); Glycerol-3-phosphate dehydrogenase [NAD(+)], cytoplasmic (GPD1, P21695); Phosphatidylglycerophosphatase and protein-tyrosine phosphatase 1 (PTPMT1, Q8WUK0); 1-acyl-sn-glycerol-3-phosphate acyltransferase epsilon (AGPAT5, Q9NUQ2)

## Metabolites
Anteisotridecanoyl-CoA; CDP-DG(a-13:0/i-21:0); CDP-DG(i-17:0/i-19:0); CL(a-13:0/i-21:0/i-17:0/i-19:0); Coenzyme A; Cytidine monophosphate; Cytidine triphosphate; Dihydroxyacetone phosphate; Glycerol 3-phosphate; Hydrogen Ion; Isoheneicosanoyl-CoA; LPA(a-13:0/0:0); NAD; NADH; PA(a-13:0/i-21:0); PG(a-13:0/i-21:0); PGP(a-13:0/i-21:0); Phosphate; Pyrophosphate; Water

## References
PMID 16678169, PMID 21173190, PMID 22409430, PMID 18238778, PMID 16460752, PMID 24549054, PMID 7772607, PMID 14702039, PMID 17974005